AGORA2 Gracilibacter sp BRH c7a: Vitamin B6 metabolism
Organism: Gracilibacter sp BRH c7a
4 reactions and 6 genes.
Reactions are grouped by the subsystem they have in other AGORA2 strains.

- H2O + O-Phospho-4-hydroxy-L-threonine => 4-Hydroxy-L-threonine + phosphate in the cytoplasm. 4-Hydroxy-L-threonine synthase (EC 4.2.3.1), encoded by Gracilibacter_sp_BRH_c7a.RAST.CDS.1250.
- D-Erythrose 4-phosphate + H2O + NAD+ <=> 4-Phospho-D-erythronate + 2 H+ + NADH in the cytoplasm. Erythrose 4-phosphate dehydrogenase (EC 1.2.1.72), encoded by Gracilibacter_sp_BRH_c7a.RAST.CDS.2131.
- NAD+ + O-Phospho-4-hydroxy-L-threonine <=> 2-Amino-3-oxo-4-phosphonooxybutyrate + H+ + NADH in the cytoplasm. NAD-dependent threonine 4-phosphate dehydrogenase (EC 1.1.1.262), encoded by Gracilibacter_sp_BRH_c7a.RAST.CDS.2614 or Gracilibacter_sp_BRH_c7a.RAST.CDS.2254.
- Glyceraldehyde 3-phosphate + L-glutamine + D-ribulose 5-phosphate(2-) => L-glutamate + 3 H2O + H+ + phosphate + Pyridoxal 5-phosphate in the cytoplasm. Pyridoxine biosynthesis glutamine amidotransferase (EC 2.4.2.-), encoded by Gracilibacter_sp_BRH_c7a.RAST.CDS.2427 or Gracilibacter_sp_BRH_c7a.RAST.CDS.2428.